One subsystem of Betaproteobacteria_bacterium (AuReMe/HoloInteract), a genome-scale metabolic model of Betaproteobacteria bacterium: 4 reactions and 4 genes.

1. NADPH-dependent 7-cyano-7-deazaguanine reductase QueF
   preQ0 + 2 NADPH + 3 H+ => preQ1 + 2 NADP+  (cytosol)
   Genes: IPN24_12765

2. tRNA guanosine(34) transglycosylase Tgt
   a guanine34 in tRNA + preQ1 => guanine + a 7-aminomethyl-7-deazaguanosine34 in tRNA  (cytosol)
   Genes: IPN24_05900

3. tRNA preQ1(34) S-adenosylmethionine ribosyltransferase-isomerase QueA
   S-adenosyl-L-methionine + a 7-aminomethyl-7-deazaguanosine34 in tRNA => an epoxyqueuosine34 in tRNA + adenine + L-methionine + H+  (cytosol)
   Genes: IPN24_05890

4. tRNA epoxyqueuosine(34) reductase QueG
   an epoxyqueuosine34 in tRNA + a reduced two electron carrier => a queuosine34 in tRNA + an oxidized electron carrier + H2O  (cytosol)
   Genes: IPN24_04920

Subsystem: queuosine biosynthesis